# Biosynthesis of amino acids - Candidatus Nitrosocaldus cavascurensis
KEGG pathway ncv01230
Organism: Candidatus Nitrosocaldus cavascurensis (Prokaryotes > Archaea > Nitrososphaerota > Nitrosocaldus)
The steps and any description are KEGG's general ones. This genome's genes are matched to them by orthology.
Class: Pathway map

Valine/isoleucine biosynthesis, pyruvate => valine / 2-oxobutanoate => isoleucine (module M00019, complete in this genome)
Step 1: Pyruvate => (S)-2-Acetolactate. (S)-2-Acetolactate + CO2 <=> 2 Pyruvate (R00226, EC 2.2.1.6). Catalysed by acetolactate synthase I/II/III large subunit: ilvI (NCAV_1236); acetolactate synthase I/III small subunit: ilvH (NCAV_1235).
Step 2: (S)-2-Acetolactate <=> 3-Hydroxy-3-methyl-2-oxobutanoic acid (R05071, EC 1.1.1.86). Catalysed by ketol-acid reductoisomerase: ilvC (NCAV_0632).
Step 3: 3-Hydroxy-3-methyl-2-oxobutanoic acid => (R)-2,3-Dihydroxy-3-methylbutanoate. (R)-2,3-Dihydroxy-3-methylbutanoate + NADP+ <=> 3-Hydroxy-3-methyl-2-oxobutanoic acid + NADPH + H+ (R04440, EC 1.1.1.86). Catalysed by ketol-acid reductoisomerase: ilvC.
- Alternative to steps 2-3: (S)-2-Acetolactate => (R)-2,3-Dihydroxy-3-methylbutanoate. (R)-2,3-Dihydroxy-3-methylbutanoate + NADP+ <=> (S)-2-Acetolactate + NADPH + H+ (R04439, EC 1.1.1.86). Catalysed by ketol-acid reductoisomerase: ilvC.
Step 4: (R)-2,3-Dihydroxy-3-methylbutanoate => 3-Methyl-2-oxobutanoic acid. (R)-2,3-Dihydroxy-3-methylbutanoate <=> 3-Methyl-2-oxobutanoic acid + H2O (R04441, EC 4.2.1.9). Catalysed by dihydroxy-acid dehydratase: ilvD (NCAV_1166).
Step 5: 3-Methyl-2-oxobutanoic acid <=> L-Valine. L-Valine + 2-Oxoglutarate <=> 3-Methyl-2-oxobutanoic acid + L-Glutamate (R01214, EC 2.6.1.42). Catalysed by branched-chain amino acid aminotransferase: ilvE (NCAV_0437), ilvE (NCAV_0866).
Step 6: New starting compound: 2-Oxobutanoate => (S)-2-Aceto-2-hydroxybutanoate. Pyruvate + 2-Oxobutanoate <=> (S)-2-Aceto-2-hydroxybutanoate + CO2 (R08648, EC 2.2.1.6). Catalysed by acetolactate synthase I/II/III large subunit: ilvI; acetolactate synthase I/III small subunit: ilvH.
Step 7: (S)-2-Aceto-2-hydroxybutanoate <=> (R)-3-Hydroxy-3-methyl-2-oxopentanoate (R05069, EC 1.1.1.86). Catalysed by ketol-acid reductoisomerase: ilvC.
Step 8: (R)-3-Hydroxy-3-methyl-2-oxopentanoate => (R)-2,3-Dihydroxy-3-methylpentanoate. (R)-2,3-Dihydroxy-3-methylpentanoate + NADP+ <=> (R)-3-Hydroxy-3-methyl-2-oxopentanoate + NADPH + H+ (R05068, EC 1.1.1.86). Catalysed by ketol-acid reductoisomerase: ilvC.
Step 9: (R)-2,3-Dihydroxy-3-methylpentanoate => (S)-3-Methyl-2-oxopentanoic acid. (R)-2,3-Dihydroxy-3-methylpentanoate <=> (S)-3-Methyl-2-oxopentanoic acid + H2O (R05070, EC 4.2.1.9). Catalysed by dihydroxy-acid dehydratase: ilvD.
Step 10: (S)-3-Methyl-2-oxopentanoic acid <=> L-Isoleucine. L-Isoleucine + 2-Oxoglutarate <=> (S)-3-Methyl-2-oxopentanoic acid + L-Glutamate (R02199, EC 2.6.1.42). Catalysed by branched-chain amino acid aminotransferase: ilvE.

Threonine biosynthesis, aspartate => homoserine => threonine (module M00018, complete in this genome)
Step 1: L-Aspartate => 4-Phospho-L-aspartate. ATP + L-Aspartate <=> ADP + 4-Phospho-L-aspartate (R00480, EC 2.7.2.4). Catalysed by aspartate kinase: NCAV_0436, NCAV_1689.
Step 2: 4-Phospho-L-aspartate => L-Aspartate 4-semialdehyde. L-Aspartate 4-semialdehyde + Orthophosphate + NADP+ <=> 4-Phospho-L-aspartate + NADPH + H+ (R02291, EC 1.2.1.11). Catalysed by aspartate-semialdehyde dehydrogenase: asd (NCAV_0143).
Step 3: L-Aspartate 4-semialdehyde => L-Homoserine. L-Homoserine + NAD+ <=> L-Aspartate 4-semialdehyde + NADH + H+ (R01773, EC 1.1.1.3). Catalysed by homoserine dehydrogenase: hom (NCAV_0419). Alternatively: L-Homoserine + NADP+ <=> L-Aspartate 4-semialdehyde + NADPH + H+ (R01775, EC 1.1.1.3). Catalysed by homoserine dehydrogenase: hom.
Step 4: L-Homoserine => O-Phospho-L-homoserine. ATP + L-Homoserine <=> ADP + O-Phospho-L-homoserine (R01771, EC 2.7.1.39). Catalysed by homoserine kinase: thrB (NCAV_1658).
Step 5: O-Phospho-L-homoserine => L-Threonine. O-Phospho-L-homoserine + H2O <=> L-Threonine + Orthophosphate (R01466, EC 4.2.3.1). Catalysed by threonine synthase: thrC (NCAV_0176), NCAV_0789.

Lysine biosynthesis, mediated by LysW, 2-aminoadipate => lysine (module M00031, complete in this genome)
Step 1: L-2-Aminoadipate => LysW-gamma-L-alpha-aminoadipate. L-2-Aminoadipate + alpha-Aminoadipate carrier protein LysW + ATP <=> LysW-gamma-L-alpha-aminoadipate + ADP + Orthophosphate (R09775, EC 6.3.2.43). Catalysed by [lysine-biosynthesis-protein LysW]---L-2-aminoadipate ligase: lysX (NCAV_1252), lysX (NCAV_1409).
Step 2: LysW-gamma-L-alpha-aminoadipate => LysW-gamma-L-alpha-aminoadipyl 6-phosphate. LysW-gamma-L-alpha-aminoadipate + ATP <=> LysW-gamma-L-alpha-aminoadipyl 6-phosphate + ADP (R09776, EC 2.7.2.17). Catalysed by [amino group carrier protein]-L-2-aminoadipate/L-glutamate 6-kinase: lysZ (NCAV_1250).
Step 3: LysW-gamma-L-alpha-aminoadipyl 6-phosphate => LysW-gamma-L-alpha-aminoadipate 6-semialdehyde. LysW-gamma-L-alpha-aminoadipyl 6-phosphate + NADPH + H+ <=> LysW-gamma-L-alpha-aminoadipate 6-semialdehyde + NADP+ + Orthophosphate (R09777, EC 1.2.1.103). Catalysed by [amino group carrier protein]-6-phospho-L-2-aminoadipate/5-phospho-L-glutamate reductase: lysY (NCAV_1251).
Step 4: LysW-gamma-L-alpha-aminoadipate 6-semialdehyde => LysW-gamma-L-lysine. LysW-gamma-L-alpha-aminoadipate 6-semialdehyde + L-Glutamate <=> LysW-gamma-L-lysine + 2-Oxoglutarate (R09778, EC 2.6.1.118). Catalysed by [amino-group carrier protein]-gamma-(L-lysyl/L-ornithyl)-L-glutamate aminotransferase: argD (NCAV_1249).
Step 5: LysW-gamma-L-lysine => L-Lysine. LysW-gamma-L-lysine + H2O <=> L-Lysine + alpha-Aminoadipate carrier protein LysW (R09779, EC 3.5.1.130). Catalysed by [amino group carrier protein]-lysine/ornithine hydrolase: NCAV_1408.

Pentose phosphate pathway, non-oxidative phase, fructose-6P => ribose-5P (module M00007, complete in this genome)
Step 1: D-Fructose 6-phosphate + D-Glyceraldehyde 3-phosphate <=> D-Erythrose 4-phosphate + D-Xylulose 5-phosphate (R01067, EC 2.2.1.1). Catalysed by transketolase: tktA (NCAV_0308), tktB (NCAV_0310).
Step 2: D-Erythrose 4-phosphate + D-Fructose 6-phosphate <=> Sedoheptulose 7-phosphate + D-Glyceraldehyde 3-phosphate. Sedoheptulose 7-phosphate + D-Glyceraldehyde 3-phosphate <=> D-Erythrose 4-phosphate + D-Fructose 6-phosphate (R08575, EC 2.2.1.2). Catalysed by transaldolase: tal (NCAV_0312).
Step 3: Sedoheptulose 7-phosphate + D-Glyceraldehyde 3-phosphate <=> D-Ribose 5-phosphate + D-Xylulose 5-phosphate (R01641, EC 2.2.1.1). Catalysed by transketolase: tktA, tktB.
Step 4: D-Xylulose 5-phosphate <=> D-Ribulose 5-phosphate. D-Ribulose 5-phosphate <=> D-Xylulose 5-phosphate (R01529, EC 5.1.3.1). Catalysed by ribulose-phosphate 3-epimerase: tktA (NCAV_0309).
Step 5: D-Ribulose 5-phosphate <=> D-Ribose 5-phosphate. D-Ribose 5-phosphate <=> D-Ribulose 5-phosphate (R01056, EC 5.3.1.6). Catalysed by ribose 5-phosphate isomerase A: rpiA (NCAV_1314).

Citrate cycle, first carbon oxidation, oxaloacetate => 2-oxoglutarate (module M00010, complete in this genome)
Step 1: Oxaloacetate + Acetyl-CoA => Citrate. Citrate + CoA <=> Acetyl-CoA + H2O + Oxaloacetate (R00351, EC 2.3.3.5). Catalysed by 2-methylcitrate synthase: gltA (NCAV_0962).
Step 2: Citrate => Isocitrate. Citrate <=> cis-Aconitate + H2O (R01325, EC 4.2.1.3). Catalysed by aconitate hydratase A / 2-methylisocitrate dehydratase: acoA (NCAV_1508). Then: Isocitrate <=> cis-Aconitate + H2O (R01900, EC 4.2.1.3). Catalysed by aconitate hydratase A / 2-methylisocitrate dehydratase: acoA. Alternatively: Citrate <=> Isocitrate (R01324, EC 4.2.1.3). Catalysed by aconitate hydratase A / 2-methylisocitrate dehydratase: acoA.
Step 3: Isocitrate => 2-Oxoglutarate. Isocitrate + NAD+ <=> 2-Oxoglutarate + CO2 + NADH + H+ (R00709, EC 1.1.1.41). Catalysed by isocitrate dehydrogenase (NAD+): icd (NCAV_0476).

Pentose phosphate pathway, archaea, fructose-6P => ribose-5P (module M00580, complete in this genome)
Step 1: D-Fructose 6-phosphate <=> D-arabino-Hex-3-ulose 6-phosphate. D-arabino-Hex-3-ulose 6-phosphate <=> D-Fructose 6-phosphate (R05339, EC 5.3.1.27). Catalysed by 3-hexulose-6-phosphate synthase / 6-phospho-3-hexuloisomerase: NCAV_0256.
Step 2: D-arabino-Hex-3-ulose 6-phosphate <=> D-Ribulose 5-phosphate. D-Ribulose 5-phosphate + Formaldehyde <=> D-arabino-Hex-3-ulose 6-phosphate (R05338, EC 4.1.2.43). Catalysed by 3-hexulose-6-phosphate synthase / 6-phospho-3-hexuloisomerase: NCAV_0256.
Step 3: D-Ribulose 5-phosphate <=> D-Ribose 5-phosphate. Reaction R01056 (rpiA), as in step 5 of module M00007.

Arginine biosynthesis, ornithine => arginine (module M00844, complete in this genome)
Step 1: Carbamoyl phosphate + L-Ornithine => L-Citrulline. Carbamoyl phosphate + L-Ornithine <=> Orthophosphate + L-Citrulline (R01398, EC 2.1.3.3). Catalysed by ornithine carbamoyltransferase: argF (NCAV_1564).
Step 2: L-Citrulline + L-Aspartate => N-(L-Arginino)succinate. ATP + L-Citrulline + L-Aspartate <=> AMP + Diphosphate + N-(L-Arginino)succinate (R01954, EC 6.3.4.5). Catalysed by argininosuccinate synthase: argG (NCAV_1254).
Step 3: N-(L-Arginino)succinate => L-Arginine + Fumarate. N-(L-Arginino)succinate <=> Fumarate + L-Arginine (R01086, EC 4.3.2.1). Catalysed by argininosuccinate lyase: argH (NCAV_1294).

Histidine biosynthesis, PRPP => histidine (module M00026, partly present)
Step 1: 5-Phospho-alpha-D-ribose 1-diphosphate => 1-(5-Phospho-D-ribosyl)-ATP. 1-(5-Phospho-D-ribosyl)-ATP + Diphosphate <=> ATP + 5-Phospho-alpha-D-ribose 1-diphosphate (R01071, EC 2.4.2.17). Catalysed by ATP phosphoribosyltransferase: NCAV_0185.
Step 2: 1-(5-Phospho-D-ribosyl)-ATP => Phosphoribosyl-AMP. Reaction R04035. No gene is listed for this step.
Step 3: Phosphoribosyl-AMP => 5-(5-Phospho-D-ribosylaminoformimino)-1-(5-phosphoribosyl)-imidazole-4-carboxamide. Phosphoribosyl-AMP + H2O <=> 5-(5-Phospho-D-ribosylaminoformimino)-1-(5-phosphoribosyl)-imidazole-4-carboxamide (R04037, EC 3.5.4.19). Catalysed by phosphoribosyl-AMP cyclohydrolase: hisI (NCAV_0177).
Step 4: 5-(5-Phospho-D-ribosylaminoformimino)-1-(5-phosphoribosyl)-imidazole-4-carboxamide <=> N-(5'-Phospho-D-1'-ribulosylformimino)-5-amino-1-(5''-phospho-D-ribosyl)-4-imidazolecarboxamide (R04640, EC 5.3.1.16). Catalysed by phosphoribosylformimino-5-aminoimidazole carboxamide ribotide isomerase: hisA (NCAV_0179).
Step 5: N-(5'-Phospho-D-1'-ribulosylformimino)-5-amino-1-(5''-phospho-D-ribosyl)-4-imidazolecarboxamide => D-erythro-1-(Imidazol-4-yl)glycerol 3-phosphate. N-(5'-Phospho-D-1'-ribulosylformimino)-5-amino-1-(5''-phospho-D-ribosyl)-4-imidazolecarboxamide + L-Glutamine <=> D-erythro-1-(Imidazol-4-yl)glycerol 3-phosphate + 1-(5'-Phosphoribosyl)-5-amino-4-imidazolecarboxamide + L-Glutamate (R04558, EC 4.3.2.10). Catalysed by imidazole glycerol-phosphate synthase subunit HisF: hisF (NCAV_0178); imidazole glycerol-phosphate synthase subunit HisH: hisH (NCAV_0180).
Step 6: D-erythro-1-(Imidazol-4-yl)glycerol 3-phosphate => 3-(Imidazol-4-yl)-2-oxopropyl phosphate. D-erythro-1-(Imidazol-4-yl)glycerol 3-phosphate <=> 3-(Imidazol-4-yl)-2-oxopropyl phosphate + H2O (R03457, EC 4.2.1.19). Catalysed by imidazoleglycerol-phosphate dehydratase: hisB (NCAV_0181).
Step 7: 3-(Imidazol-4-yl)-2-oxopropyl phosphate => L-Histidinol phosphate. L-Histidinol phosphate + 2-Oxoglutarate <=> 3-(Imidazol-4-yl)-2-oxopropyl phosphate + L-Glutamate (R03243, EC 2.6.1.9). Catalysed by histidinol-phosphate aminotransferase: hisC (NCAV_0183).
Step 8: L-Histidinol phosphate => L-Histidinol. Reaction R03013. No gene is listed for this step.
Step 9: L-Histidinol => L-Histidinal. L-Histidinol + NAD+ <=> L-Histidinal + NADH + H+ (R03012, EC 1.1.1.23). Catalysed by histidinol dehydrogenase: hisD (NCAV_0184).
Step 10: L-Histidinal => L-Histidine. L-Histidinal + H2O + NAD+ <=> L-Histidine + NADH + H+ (R01163, EC 1.1.1.23). Catalysed by histidinol dehydrogenase: hisD.

Glycolysis, core module involving three-carbon compounds (module M00002, partly present)
Step 1: Glycerone phosphate <=> D-Glyceraldehyde 3-phosphate. D-Glyceraldehyde 3-phosphate <=> Glycerone phosphate (R01015, EC 5.3.1.1). Catalysed by triosephosphate isomerase (TIM): tpiA (NCAV_0799).
Step 2: D-Glyceraldehyde 3-phosphate <=> 3-Phospho-D-glyceroyl phosphate. D-Glyceraldehyde 3-phosphate + Orthophosphate + NAD+ <=> 3-Phospho-D-glyceroyl phosphate + NADH + H+ (R01061, EC 1.2.1.59). Catalysed by glyceraldehyde-3-phosphate dehydrogenase (NAD(P)+) (phosphorylating): gap (NCAV_1503). Alternatively: D-Glyceraldehyde 3-phosphate + Orthophosphate + NADP+ <=> 3-Phospho-D-glyceroyl phosphate + NADPH + H+ (R01063, EC 1.2.1.59). Catalysed by glyceraldehyde-3-phosphate dehydrogenase (NAD(P)+) (phosphorylating): gap.
Step 3: 3-Phospho-D-glyceroyl phosphate <=> 3-Phospho-D-glycerate. ATP + 3-Phospho-D-glycerate <=> ADP + 3-Phospho-D-glyceroyl phosphate (R01512, EC 2.7.2.3). Catalysed by phosphoglycerate kinase: pgk (NCAV_0229).
Step 4: 3-Phospho-D-glycerate <=> 2-Phospho-D-glycerate. 2-Phospho-D-glycerate <=> 3-Phospho-D-glycerate (R01518, EC 5.4.2.11, 5.4.2.12). Catalysed by 2,3-bisphosphoglycerate-dependent phosphoglycerate mutase: gpmB (NCAV_1588); 2,3-bisphosphoglycerate-independent phosphoglycerate mutase: apgM (NCAV_1222).
Step 5: 2-Phospho-D-glycerate <=> Phosphoenolpyruvate. 2-Phospho-D-glycerate <=> Phosphoenolpyruvate + H2O (R00658, EC 4.2.1.11). Catalysed by enolase 1/2/3: eno (NCAV_1513).
Step 6: Phosphoenolpyruvate => Pyruvate. Reaction R00200. No gene is listed for this step.

Tryptophan biosynthesis, chorismate => tryptophan (module M00023, partly present)
Step 1: Chorismate => Anthranilate. Chorismate + Ammonia <=> Anthranilate + Pyruvate + H2O (R00985, EC 4.1.3.27). Catalysed by anthranilate synthase component I: trpE (NCAV_0765); anthranilate synthase component II: NCAV_0764. Alternatively: Chorismate + L-Glutamine <=> Anthranilate + Pyruvate + L-Glutamate (R00986, EC 4.1.3.27). Catalysed by anthranilate synthase component I: trpE; anthranilate synthase component II: NCAV_0764.
Step 2: Anthranilate => N-(5-Phospho-D-ribosyl)anthranilate. N-(5-Phospho-D-ribosyl)anthranilate + Diphosphate <=> Anthranilate + 5-Phospho-alpha-D-ribose 1-diphosphate (R01073, EC 2.4.2.18). Catalysed by anthranilate phosphoribosyltransferase: trpD (NCAV_0763).
Step 3: N-(5-Phospho-D-ribosyl)anthranilate => 1-(2-Carboxyphenylamino)-1-deoxy-D-ribulose 5-phosphate. Reaction R03509. No gene is listed for this step.
Step 4: 1-(2-Carboxyphenylamino)-1-deoxy-D-ribulose 5-phosphate => Indoleglycerol phosphate. 1-(2-Carboxyphenylamino)-1-deoxy-D-ribulose 5-phosphate <=> Indoleglycerol phosphate + CO2 + H2O (R03508, EC 4.1.1.48). Catalysed by indole-3-glycerol phosphate synthase: NCAV_0762.
Step 5: Indoleglycerol phosphate => L-Tryptophan. L-Serine + Indoleglycerol phosphate <=> L-Tryptophan + D-Glyceraldehyde 3-phosphate + H2O (R02722, EC 4.2.1.20). Catalysed by tryptophan synthase alpha chain: trpA (NCAV_0760); tryptophan synthase beta chain: trpB (NCAV_0761).

Shikimate pathway, phosphoenolpyruvate + erythrose-4P => chorismate (module M00022, partly present)
Step 1: Phosphoenolpyruvate + D-Erythrose 4-phosphate => 2-Dehydro-3-deoxy-D-arabino-heptonate 7-phosphate. Reaction R01826. No gene is listed for this step.
Step 2: 2-Dehydro-3-deoxy-D-arabino-heptonate 7-phosphate => 3-Dehydroquinate. Reaction R03083. No gene is listed for this step.
Step 3: 3-Dehydroquinate => 3-Dehydroshikimate. 3-Dehydroquinate <=> 3-Dehydroshikimate + H2O (R03084, EC 4.2.1.10). Catalysed by 3-dehydroquinate dehydratase I: aroD (NCAV_0388).
Step 4: 3-Dehydroshikimate => Shikimate. Reaction R02413. No gene is listed for this step.
Step 5: Shikimate => Shikimate 3-phosphate. ATP + Shikimate <=> ADP + Shikimate 3-phosphate (R02412, EC 2.7.1.71). Catalysed by shikimate kinase: aroK (NCAV_0386).
Step 6: Shikimate 3-phosphate => 5-O-(1-Carboxyvinyl)-3-phosphoshikimate. Phosphoenolpyruvate + Shikimate 3-phosphate <=> Orthophosphate + 5-O-(1-Carboxyvinyl)-3-phosphoshikimate (R03460, EC 2.5.1.19). Catalysed by 3-phosphoshikimate 1-carboxyvinyltransferase: aroA (NCAV_0385).
Step 7: 5-O-(1-Carboxyvinyl)-3-phosphoshikimate => Chorismate. 5-O-(1-Carboxyvinyl)-3-phosphoshikimate <=> Chorismate + Orthophosphate (R01714, EC 4.2.3.5). Catalysed by chorismate synthase: aroC (NCAV_0383).

Ornithine biosynthesis, mediated by LysW, glutamate => ornithine (module M00763, partly present)
Step 1: L-Glutamate => LysW-L-glutamate. Reaction R10929. No gene is listed for this step.
Step 2: LysW-L-glutamate => LysW-L-glutamyl 5-phosphate. LysW-L-glutamate + ATP <=> LysW-L-glutamyl 5-phosphate + ADP (R10930, EC 2.7.2.19). Catalysed by [amino group carrier protein]-L-2-aminoadipate/L-glutamate 6-kinase: lysZ.
Step 3: LysW-L-glutamyl 5-phosphate => LysW-L-glutamate 5-semialdehyde. LysW-L-glutamyl 5-phosphate + NADPH + H+ <=> LysW-L-glutamate 5-semialdehyde + NADP+ + Orthophosphate (R10931, EC 1.2.1.106). Catalysed by [amino group carrier protein]-6-phospho-L-2-aminoadipate/5-phospho-L-glutamate reductase: lysY.
Step 4: LysW-L-glutamate 5-semialdehyde => LysW-L-ornithine. LysW-L-glutamate 5-semialdehyde + L-Glutamate <=> LysW-L-ornithine + 2-Oxoglutarate (R10932, EC 2.6.1.-). Catalysed by [amino-group carrier protein]-gamma-(L-lysyl/L-ornithyl)-L-glutamate aminotransferase: argD.
Step 5: LysW-L-ornithine => L-Ornithine. LysW-L-ornithine + H2O <=> L-Ornithine + alpha-Aminoadipate carrier protein LysW (R10933, EC 3.5.1.132). Catalysed by [amino group carrier protein]-lysine/ornithine hydrolase: NCAV_1408.

Isoleucine biosynthesis, pyruvate => 2-oxobutanoate (module M00535, partly present)
Step 1: Pyruvate => (R)-2-Methylmalate. Reaction R07399. No gene is listed for this step.
Step 2: (R)-2-Methylmalate => 2-Methylmaleate. (R)-2-Methylmalate <=> 2-Methylmaleate + H2O (R03896, EC 4.2.1.35). Catalysed by 3-isopropylmalate/(R)-2-methylmalate dehydratase large subunit: leuC (NCAV_0343); 3-isopropylmalate/(R)-2-methylmalate dehydratase small subunit: leuD (NCAV_0344).
Step 3: 2-Methylmaleate => D-erythro-3-Methylmalate. 2-Methylmaleate + H2O <=> D-erythro-3-Methylmalate (R03898, EC 4.2.1.35). Catalysed by 3-isopropylmalate/(R)-2-methylmalate dehydratase large subunit: leuC; 3-isopropylmalate/(R)-2-methylmalate dehydratase small subunit: leuD.
Step 4: D-erythro-3-Methylmalate => 2-Oxobutanoate. 2-Oxobutanoate + CO2 + NADH + H+ <=> D-erythro-3-Methylmalate + NAD+ (R00994, EC 1.1.1.85). Catalysed by 3-isopropylmalate dehydrogenase: leuB (NCAV_1233).

Serine biosynthesis, glycerate-3P => serine (module M00020, partly present)
Step 1: 3-Phospho-D-glycerate <=> 3-Phosphonooxypyruvate. 3-Phospho-D-glycerate + NAD+ <=> 3-Phosphonooxypyruvate + NADH + H+ (R01513, EC 1.1.1.95). Catalysed by D-3-phosphoglycerate dehydrogenase / 2-oxoglutarate reductase: NCAV_1178.
Step 2: 3-Phosphonooxypyruvate <=> O-Phospho-L-serine. Reaction R04173. No gene is listed for this step.
Step 3: O-Phospho-L-serine => L-Serine. O-Phospho-L-serine + H2O <=> L-Serine + Orthophosphate (R00582, EC 3.1.3.3). Catalysed by phosphoserine phosphatase: PSPH (NCAV_0780), NCAV_0891.

Further reactions
- meso-2,6-Diaminoheptanedioate => L-Lysine. meso-2,6-Diaminoheptanedioate <=> L-Lysine + CO2 (R00451, EC 4.1.1.20). Catalysed by diaminopimelate decarboxylase: lysA (NCAV_1712).
- N-Succinyl-LL-2,6-diaminoheptanedioate => LL-2,6-Diaminoheptanedioate. N-Succinyl-LL-2,6-diaminoheptanedioate + H2O <=> Succinate + LL-2,6-Diaminoheptanedioate (R02734, EC 3.5.1.18). Catalysed by succinyl-diaminopimelate desuccinylase: NCAV_0810.
- L-Homocysteine => L-Methionine. 5-Methyltetrahydropteroyltri-L-glutamate + L-Homocysteine <=> Tetrahydropteroyltri-L-glutamate + L-Methionine (R04405, EC 2.1.1.14). Catalysed by 5-methyltetrahydropteroyltriglutamate--homocysteine methyltransferase: NCAV_0620, metE (NCAV_0622).
- L-Threonine => 2-Oxobutanoate. L-Threonine <=> 2-Oxobutanoate + Ammonia (R00996, EC 4.3.1.19). Catalysed by threonine dehydratase: tdcB (NCAV_1272).
- L-Methionine => S-Adenosyl-L-methionine. Orthophosphate + Diphosphate + S-Adenosyl-L-methionine <=> ATP + L-Methionine + H2O (R00177, EC 2.5.1.6). Catalysed by S-adenosylmethionine synthetase: NCAV_0894, metK (NCAV_1647).
- D-Fructose 1,6-bisphosphate <=> D-Glyceraldehyde 3-phosphate. D-Fructose 1,6-bisphosphate <=> Glycerone phosphate + D-Glyceraldehyde 3-phosphate (R01068, EC 4.1.2.13). Catalysed by fructose 1,6-bisphosphate aldolase/phosphatase: fbp (NCAV_0798); fructose-bisphosphate aldolase / 2-amino-3,7-dideoxy-D-threo-hept-6-ulosonate synthase: aroGFH (NCAV_0390).
- Prephenate => Phenylpyruvate. Prephenate <=> Phenylpyruvate + H2O + CO2 (R01373, EC 4.2.1.51). Catalysed by prephenate dehydratase: NCAV_0162.
- Phenylpyruvate => L-Phenylalanine. L-Phenylalanine + 2-Oxoglutarate <=> Phenylpyruvate + L-Glutamate (R00694, EC 2.6.1.1, 2.6.1.9). Catalysed by aspartate aminotransferase: aspC (NCAV_0382); histidinol-phosphate aminotransferase: hisC.
- Prephenate => 3-(4-Hydroxyphenyl)pyruvate. Prephenate + NAD+ <=> 3-(4-Hydroxyphenyl)pyruvate + CO2 + NADH + H+ (R01728, EC 1.3.1.12). Catalysed by prephenate dehydrogenase: NCAV_0381.
- 3-(4-Hydroxyphenyl)pyruvate => L-Tyrosine. L-Tyrosine + 2-Oxoglutarate <=> 3-(4-Hydroxyphenyl)pyruvate + L-Glutamate (R00734, EC 2.6.1.1, 2.6.1.9). Catalysed by aspartate aminotransferase: aspC; histidinol-phosphate aminotransferase: hisC.
- L-Arogenate => L-Phenylalanine. L-Arogenate <=> L-Phenylalanine + H2O + CO2 (R00691, EC 4.2.1.51). Catalysed by prephenate dehydratase: NCAV_0162.
- D-Ribose 5-phosphate => 5-Phospho-alpha-D-ribose 1-diphosphate. ATP + D-Ribose 5-phosphate <=> AMP + 5-Phospho-alpha-D-ribose 1-diphosphate (R01049, EC 2.7.6.1). Catalysed by ribose-phosphate pyrophosphokinase: prs (NCAV_1664).
- 3-Methyl-2-oxobutanoic acid => alpha-Isopropylmalate. alpha-Isopropylmalate + CoA <=> Acetyl-CoA + 3-Methyl-2-oxobutanoic acid + H2O (R01213, EC 2.3.3.13). Catalysed by 2-isopropylmalate synthase: leuA (NCAV_1234).
- alpha-Isopropylmalate => (2R,3S)-3-Isopropylmalate. (2R,3S)-3-Isopropylmalate <=> alpha-Isopropylmalate (R10170, EC 4.2.1.33). Catalysed by 3-isopropylmalate/(R)-2-methylmalate dehydratase large subunit: leuC; 3-isopropylmalate/(R)-2-methylmalate dehydratase small subunit: leuD.
- (2R,3S)-3-Isopropylmalate => 4-Methyl-2-oxopentanoate. (2R,3S)-3-Isopropylmalate + NAD+ <=> 4-Methyl-2-oxopentanoate + CO2 + NADH + H+ (R10052, EC 1.1.1.85). Catalysed by 3-isopropylmalate dehydrogenase: leuB.
- L-Aspartate <=> Oxaloacetate. L-Aspartate + 2-Oxoglutarate <=> Oxaloacetate + L-Glutamate (R00355, EC 2.6.1.1). Catalysed by aspartate aminotransferase: aspC.
- L-Aspartate => L-Asparagine. ATP + L-Aspartate + L-Glutamine + H2O <=> AMP + Diphosphate + L-Asparagine + L-Glutamate (R00578, EC 6.3.5.4). Catalysed by asparagine synthase (glutamine-hydrolysing): NCAV_1457.
- L-Glutamate => L-Glutamine. ATP + L-Glutamate + Ammonia <=> ADP + Orthophosphate + L-Glutamine (R00253, EC 6.3.1.2). Catalysed by glutamine synthetase: glnA (NCAV_1792).
- Glycine <=> L-Serine. 5,10-Methylenetetrahydrofolate + Glycine + H2O <=> Tetrahydrofolate + L-Serine (R00945, EC 2.1.2.1). Catalysed by glycine hydroxymethyltransferase: NCAV_0835, glyA (NCAV_1793).
- L-Serine => Pyruvate. L-Serine <=> Pyruvate + Ammonia (R00220, EC 4.3.1.19). Catalysed by threonine dehydratase: tdcB.
- O-Acetyl-L-serine => S-Sulfo-L-cysteine. O-Acetyl-L-serine + Thiosulfate <=> S-Sulfo-L-cysteine + Acetate (R03132, EC 2.5.1.144). Catalysed by S-sulfo-L-cysteine synthase (O-acetyl-L-serine-dependent): cysM (NCAV_0393).
- L-Histidinol => L-Histidine. L-Histidinol + 2 NAD+ + H2O <=> L-Histidine + 2 NADH + 2 H+ (R01158, EC 1.1.1.23). Catalysed by histidinol dehydrogenase: hisD.
- L-Leucine <=> 4-Methyl-2-oxopentanoate. L-Leucine + 2-Oxoglutarate <=> 4-Methyl-2-oxopentanoate + L-Glutamate (R01090, EC 2.6.1.42). Catalysed by branched-chain amino acid aminotransferase: ilvE.

Modules complete in this genome
- Valine/isoleucine biosynthesis, pyruvate => valine / 2-oxobutanoate => isoleucine (M00019)
- Lysine biosynthesis, mediated by LysW, 2-aminoadipate => lysine (M00031)
- Citrate cycle, first carbon oxidation, oxaloacetate => 2-oxoglutarate (M00010)
- PRPP biosynthesis, ribose-5P => PRPP (M00005)
- Pentose phosphate pathway, non-oxidative phase, fructose-6P => ribose-5P (M00007)
- Threonine biosynthesis, aspartate => homoserine => threonine (M00018)
- Isoleucine biosynthesis, threonine => 2-oxobutanoate => isoleucine (M00570)
- Pentose phosphate pathway, archaea, fructose-6P => ribose-5P (M00580)
- Leucine biosynthesis, 2-oxoisovalerate => 2-oxoisocaproate (M00432)
- Arginine biosynthesis, ornithine => arginine (M00844)
